EMBL GEMs Coxiella like endosymbiont CRt: Oxidative Phosphorylation
Organism: Coxiella like endosymbiont CRt
10 reactions and 13 genes.
The model file names no subsystems; reactions are grouped by the subsystem or pathway that their identifiers have in BiGG, VMH, KEGG or MetaCyc, so a group may be only a fragment of its pathway.

1. Cytochrome oxidase bo3 (ubiquinol-8: 2.5 protons)
   2.5 H+ [cytosol] + 0.5 O2 [cytosol] + Ubiquinol-8 [cytosol] -> H2O [cytosol] + Ubiquinone-8 [cytosol] + 2.5 H+ [extracellular space]
   Genes: WP_048875292.1 and WP_048875293.1 and WP_048875294.1 and WP_048875794.1

2. Cytochrome oxidase bo3 (ubiquinol-8: 4 protons) (periplasm)
   4 H+ [cytosol] + 0.5 O2 [cytosol] + Ubiquinol-8 [cytosol] -> H2O [cytosol] + Ubiquinone-8 [cytosol] + 4 H+ [periplasm]
   Genes: WP_048875292.1 and WP_048875293.1 and WP_048875294.1 and WP_048875794.1

3. Glycerol-3-phosphate dehydrogenase (ubiquinone-8)
   Glycerol 3-phosphate + Ubiquinone-8 -> Dihydroxyacetone phosphate + Ubiquinol-8  (cytosol)
   Genes: WP_048875233.1

4. Pyruvate oxidase
   H2O + Pyruvate + Ubiquinone-8 -> Acetate + CO2 + Ubiquinol-8  (cytosol)
   Genes: WP_048875079.1

5. Succinate dehydrogenase (irreversible)
   Ubiquinone-8 + Succinate -> Fumarate + Ubiquinol-8  (cytosol)
   Genes: WP_048875008.1 and WP_048875009.1 and WP_048875010.1 and WP_082160405.1

6. Thioredoxin reductase (NADPH), EC 1.8.1.9
   H+ + NADPH + Oxidized thioredoxin -> NADP+ + Reduced thioredoxin  (cytosol)
   Genes: WP_048875215.1 or (WP_048875215.1 and WP_048875727.1)

7. NADH dehydrogenase (menaquinone-8 & 0 protons)
   H+ + Menaquinone 8 + NADH -> Menaquinol 8 + NAD+  (cytosol)
   Genes: WP_048874918.1

8. Thiosulfate Dehydrogenase menaquinone 8  periplasm
   Menaquinol 8 [cytosol] + 2 H+ [periplasm] + Thiosulfate [periplasm] -> 2 H+ [cytosol] + Menaquinone 8 [cytosol] + Hydrogen sulfide [periplasm] + Sulfite [periplasm]

9. NADPH Quinone Reductase (Menaquinone-8)
   H+ + Menaquinone 8 + NADPH -> Menaquinol 8 + NADP+  (cytosol)
   Genes: WP_048874918.1

10. Trithionate Reductase
   Menaquinol 8 [cytosol] + Trithionate [periplasm] -> 4 H+ [cytosol] + Menaquinone 8 [cytosol] + Sulfite [periplasm] + Thiosulfate [periplasm]

Genes: WP_048875292.1, WP_048875293.1, WP_048875294.1, WP_048875794.1, WP_048875233.1, WP_048874918.1, WP_048875079.1, WP_048875008.1, WP_048875009.1, WP_048875010.1, WP_082160405.1, WP_048875215.1, WP_048875727.1